Exopolysaccharide biosynthesis - Bacillus sp. DU-106
KEGG pathway bacd00543
Organism: Bacillus sp. DU-106 (Prokaryotes > Bacteria > Bacilli > Bacillus)
Projected from a reference pathway through KEGG orthologs, so not all of it need apply to this organism.
Only part of this genome's gene assignments is listed here.
Class: Metabolism > Glycan biosynthesis and metabolism

Genes:
  cysE (C3Y97_00565): serine O-acetyltransferase [K00640; EC 2.3.1.30]
